Peroxisome - Synechococcus sp. KORDI-100
KEGG pathway synk04146
Organism: Synechococcus sp. KORDI-100 (Prokaryotes > Bacteria > Cyanobacteriota > Synechococcus)
Genes are placed on KEGG's reference pathway by orthology. The organism may not use every step.
Only part of this genome's gene assignments is listed here.
Class: Cellular Processes > Transport and catabolism

Genes:
- KR100_02125: isocitrate dehydrogenase [K00031; EC 1.1.1.42]
- KR100_09620: alanine--glyoxylate aminotransferase [K00830; EC 2.6.1.44, 2.6.1.45, 2.6.1.51]
- KR100_12485: long-chain fatty acid--CoA ligase [K01897; EC 6.2.1.3]
- KR100_09895: hypothetical protein [K04565; EC 1.15.1.1]
